iMM904_NADcorrected_1127_FTHFLm_YPEtoh (tlawrence3/Tasmanian-Devil): Alanine and Aspartate Metabolism
Organism: Saccharomyces cerevisiae S288C
9 reactions and 11 genes.

1. L alanine transaminase (ALATA_L), EC 2.6.1.2
   2_Oxoglutarate + L_Alanine ⇌ L_Glutamate + Pyruvate  (cytoplasm)
   Genes: ALT2

2. aspartate transaminase (ASPTA), EC 2.6.1.1
   2_Oxoglutarate + L_Aspartate ⇌ L_Glutamate + Oxaloacetate  (cytoplasm)
   Genes: AAT2

3. L alanine transaminase mitochondrial (ALATA_Lm), EC 2.6.1.2
   2_Oxoglutarate + L_Alanine ⇌ L_Glutamate + Pyruvate  (mitochondrion)
   Genes: ALT1

4. aspartate transaminase (ASPTAm), EC 2.6.1.1
   2_Oxoglutarate + L_Aspartate ⇌ L_Glutamate + Oxaloacetate  (mitochondrion)
   Genes: AAT1

5. asparagine synthase glutamine hydrolysing (ASNS1), EC 6.3.5.4
   L_Aspartate + ATP + L_Glutamine + H2O → AMP + L_Asparagine + L_Glutamate + H + Diphosphate  (cytoplasm)
   Genes: YML096W or ASN2 or ASN1

6. aspartate kinase irreversible (ASPKi)
   L_Aspartate + ATP → 4 Phospho L aspartate + ADP  (cytoplasm)
   Genes: HOM3

7. aspartate semialdehyde dehydrogenase irreversible (ASADi)
   4 Phospho L aspartate + H + Nicotinamide adenine dinucleotide phosphate reduced → L Aspartate 4 semialdehyde + NADP+ + Phosphate  (cytoplasm)
   Genes: HOM2

8. aspartate transaminase peroxisomal (ASPTAp), EC 2.6.1.1
   2_Oxoglutarate + L_Aspartate ⇌ L_Glutamate + Oxaloacetate  (peroxisome)
   Genes: AAT2

9. homocysteine S methyltransferase (HCYSMT), EC 2.1.1, 2.1.1.10
   S Adenosyl L methionine + L_Homocysteine → S Adenosyl L homocysteine + H + L_Methionine  (cytoplasm)
   Genes: SAM4 or MHT1

Genes: ALT2, ALT1, HOM2, YML096W, ASN2, ASN1, HOM3, AAT2, AAT1, SAM4, MHT1